Valine, leucine, and isoleucine metabolism in Megasphaera paucivorans DSM 16981
Subsystem of EMBL GEMs Megasphaera paucivorans DSM 16981, a genome-scale metabolic model of Megasphaera paucivorans DSM 16981. It holds 16 reactions and 11 genes.
The model file names no subsystems; reactions are grouped by the subsystem or pathway that their identifiers have in BiGG, VMH, KEGG or MetaCyc, so a group may be only a fragment of its pathway.

reaction | equation | compartment | EC | gene rule | PMID
Acetolactate synthase | H+ + 2 Pyruvate => (S)-2-Acetolactate + CO2 | cytosol | 2.2.1.6 | - | -
Ketol-acid reductoisomerase (2,3-dihydroxy-3-methylbutanoate) | (R)-2,3-Dihydroxy-3-methylbutanoate + NADP+ <=> (S)-2-Acetolactate + H+ + NADPH | cytosol | 1.1.1.86 | WP_091652204.1 | -
Dihydroxy-acid dehydratase (2,3-dihydroxy-3-methylbutanoate) | (R)-2,3-Dihydroxy-3-methylbutanoate => 3-Methyl-2-oxobutanoate + H2O | cytosol | 4.2.1.9 | WP_091652582.1 or WP_091652591.1 or WP_091653073.1 | -
2-isopropylmalate synthase | 3-Methyl-2-oxobutanoate + Acetyl-CoA + H2O => 3-Carboxy-3-hydroxy-4-methylpentanoate + CoA + H+ | cytosol | 2.3.3.13 | WP_091647861.1 | -
2-isopropylmalate hydratase | 2-Isopropylmaleate + H2O <=> 3-Carboxy-3-hydroxy-4-methylpentanoate | cytosol | 4.2.1.33 | WP_091647858.1 and WP_091647859.1 | -
Valine transaminase | 2-Oxoglutarate + L-Valine <=> 3-Methyl-2-oxobutanoate + L-Glutamate | cytosol | 2.6.1.6 | WP_091651587.1 | -
Isoleucine transaminase | 2-Oxoglutarate + L-Isoleucine <=> (S)-3-Methyl-2-oxopentanoate + L-Glutamate | cytosol | 2.6.1.42 | WP_091651587.1 | -
Leucine transaminase | 2-Oxoglutarate + L-Leucine <=> 4-Methyl-2-oxopentanoate + L-Glutamate | cytosol | 2.6.1.67 | WP_091651587.1 | -
Leucine transaminase (irreversible) | 4-Methyl-2-oxopentanoate + L-Glutamate => 2-Oxoglutarate + L-Leucine | cytosol | 2.6.1.67 | WP_091653020.1 | -
3-isopropylmalate dehydrogenase | 3-Carboxy-2-hydroxy-4-methylpentanoate + NAD+ => 3-Carboxy-4-methyl-2-oxopentanoate + H+ + NADH | cytosol | 1.1.1.85 | WP_091647856.1 | -
2-Oxo-4-methyl-3-carboxypentanoate decarboxylation | 3-Carboxy-4-methyl-2-oxopentanoate + H+ => 4-Methyl-2-oxopentanoate + CO2 | cytosol | 1.1.1.85 | WP_091647856.1 (can also be spontaneous) | -
3-isopropylmalate dehydratase | 3-Carboxy-2-hydroxy-4-methylpentanoate <=> 2-Isopropylmaleate + H2O | cytosol | 4.2.1.33 | WP_091647858.1 and WP_091647859.1 | -
L-threonine deaminase | L-Threonine => 2-Oxobutanoate + Ammonium | cytosol | 4.3.1.19 | WP_091652142.1 | -
2-aceto-2-hydroxybutanoate synthase | 2-Oxobutanoate + H+ + Pyruvate => (S)-2-Aceto-2-hydroxybutanoate + CO2 | cytosol | 2.2.1.6 | - | -
Ketol-acid reductoisomerase (2-Acetolactate) | (S)-2-Aceto-2-hydroxybutanoate + H+ + NADPH <=> (R)-2,3-Dihydroxy-3-methylpentanoate + NADP+ | cytosol | 1.1.1.86 | WP_091652204.1 | -
Dihydroxy-acid dehydratase (2,3-dihydroxy-3-methylpentanoate) | (R)-2,3-Dihydroxy-3-methylpentanoate => (S)-3-Methyl-2-oxopentanoate + H2O | cytosol | 4.2.1.9 | WP_091652582.1 or WP_091652591.1 or WP_091653073.1 | -